Brucella_melitensis_16M_SEED_model (yw595/SEED): Inositol catabolism
Organism: Brucella melitensis
8 reactions and 8 genes.

- H2O + Inositol 3-phosphate → Phosphate + H+ + L-Inositol in the cytosol. 1D-myo-Inositol 3-phosphate phosphahydrolase (EC 3.1.3.25), encoded by (peg.2628) or (peg.325).
- NAD + L-Inositol ⇌ NADH + H+ + 2-Inosose in the cytosol. myo-Inositol:NAD+ 2-oxidoreductase (EC 1.1.1.18), encoded by peg.2634.
- 2-Inosose → H2O + DKDI in the cytosol. 2,4,6/3,5-Pentahydroxycyclohexanone hydro-lyase (EC 4.2.1.44), encoded by peg.2630.
- H2O + DKDI → H+ + 5-Deoxy glucuronic acid in the cytosol. rxn12147 (EC 3.7.1.-, 3.7.1.22), encoded by peg.2631.
- 5-Deoxy glucuronic acid ⇌ DKH in the cytosol. rxn12146 (EC 5.3.1.-), encoded by peg.2629.
- ATP + DKH ⇌ ADP + DKHP in the cytosol. ATP:5-dehydro-2-deoxy-D-gluconate 6-phosphotransferase (EC 2.7.1.92), encoded by peg.2629 and peg.2632.
- NAD + CoA + 3-Oxopropanoate ⇌ NADH + CO2 + Acetyl-CoA in the cytosol. 3-Oxopropanoate:NAD+ oxidoreductase (decarboxylating, (EC 1.2.1.18), encoded by peg.219.
- H2O + Inositol 4-phosphate → Phosphate + H+ + L-Inositol in the cytosol. myo-Inositol 4-phosphate phosphahydrolase (EC 3.1.3.25), encoded by (peg.2628) or (peg.325).